D-Glutamine and D-glutamate metabolism in Alistipes onderdonkii WAL 8169 = DSM 19147
Subsystem of . (ModelSEED/MicrobiomeNotebooks), a genome-scale metabolic model of Alistipes onderdonkii WAL 8169 = DSM 19147. It holds 3 reactions and 3 genes.
The model file names no subsystems; reactions are grouped by the subsystem or pathway that their identifiers have in BiGG, VMH, KEGG or MetaCyc, so a group may be only a fragment of its pathway.

- ATP + L-Alanine + UDP-MurNAc → ADP + Phosphate + H+ + UDP-N-acetylmuramoyl-L-alanine in the cytosol. UDP-N-acetylmuramate:L-alanine ligase (ADP-forming) (EC 6.3.2.8), encoded by EMIPPF_05665.
- ATP + D-Glutamate + UDP-N-acetylmuramoyl-L-alanine → ADP + Phosphate + H+ + UDP-N-acetylmuramoyl-L-alanyl-D-glutamate in the cytosol. UDP-N-acetylmuramoyl-L-alanine:D-glutamate ligase(ADP-forming) (EC 6.3.2.9), encoded by EMIPPF_07010.
- L-Glutamate ⇌ D-Glutamate in the cytosol. glutamate racemase (EC 5.1.1.3), encoded by EMIPPF_13010.